Skeletal Muscle ['T1(81436)'] (ACabbia/tissueModels-distance): Phenylalanine metabolism
Organism: an organism or community that the file does not name
5 reactions and 11 genes.
The model file names no subsystems; reactions are grouped by the subsystem or pathway that their identifiers have in BiGG, VMH, KEGG or MetaCyc, so a group may be only a fragment of its pathway.

reaction | equation | compartment | EC | gene rule | PMID
Phenylacetyl-CoA:L-glutamine alpha-N-phenylacetyltransferase | L-glutamine + phenylacetyl-CoA(4-) -> coenzyme A(4-) + N(2)-phenylacetyl-L-glutaminate | cytoplasm | 2.3.1.14 | - | -
phenylalanine transaminase (m) | 2-oxoglutarate(2-) + L-phenylalanine <-> L-glutamate(1-) + keto-phenylpyruvate | mitochondrion | 2.6.1.1, 2.6.1.5, 2.6.1.57 | HGNC:11573 or HGNC:4433 | -
L-Phenylalanine carboxy-lyase | proton + L-phenylalanine -> carbon dioxide + 2-phenylethanaminium | cytoplasm | 4.1.1.28, 4.1.1.53 | HGNC:2719 | -
Phenethylamine oxidase | water + dioxygen + 2-phenylethanaminium -> hydrogen peroxide + ammonium + phenylacetaldehyde | cytoplasm | 1.4.3.21, 1.4.3.22, 1.4.3.4 | HGNC:6834 or HGNC:80 or HGNC:6833 or HGNC:549 or HGNC:549 | -
Phenylacetaldehyde:NAD+ oxidoreductase Phenylalanine metabolism / Styrene degradation EC:1.2.1.5 EC:1.2.1.39 | water + NAD(1-) + phenylacetaldehyde -> 2 proton + NADH(2-) + phenylacetate | cytoplasm | - | HGNC:405 or HGNC:409 or HGNC:410 or HGNC:411 | -